One subsystem of Rhodobacter sphaeroides 265 (YiannisVasilas/Project), a genome-scale metabolic model of Cereibacter sphaeroides: 8 reactions and 26 genes.
The model file names no subsystems; reactions are grouped by the subsystem or pathway that their identifiers have in BiGG, VMH, KEGG or MetaCyc, so a group may be only a fragment of its pathway.

reaction | equation | compartment | EC | gene rule | PMID
isocitrate dehydrogenase | NADP + Isocitrate <-> NADPH + CO2 + 2-Oxoglutarate | cytosol | 1.1.1.42 | 116_4 or 120_12 or 127_59 or 120_13 or 126_71 or 149_10 | -
Gamma-glutamyltransferase | H2O + Glutathione <-> L-Glutamate + Cys-Gly | cytosol | 2.3.2.2 | 112_128 or 85_6 | -
putative glutathione synthetase | ATP + L-Glutamate + L-Cysteine <-> ADP + Orthophosphate + H + gamma-L-Glutamyl-L-cysteine | cytosol | 6.3.2.2 | 40_26 or 84_33 | -
glutathione synthetase | ATP + Glycine + gamma-L-Glutamyl-L-cysteine <-> ADP + Orthophosphate + Glutathione + H | cytosol | 6.3.2.3 | 114_2 or 86_21 | -
RX:glutathione R-transferase | Glutathione + RX <-> R-S-Glutathione + Halide | cytosol | 2.5.1.18 | 70_28 or 114_39 or 81_32 or 83_22 or 81_21 or 113_16 or 82_24 or 81_33 or 67_32 or 127_97 | -
(5-Glutamyl)-peptide:amino-acid 5-glutamyltransferase | H2O + R-S-Glutathione <-> L-Glutamate + R-S-Cysteinylglycine | cytosol | 2.3.2.2 | 112_128 or 85_6 | -
not defined | H2O + R-S-Cysteinylglycine <-> Glycine + S-Substituted L-cysteine | cytosol | 3.4.11.1 | 70_13 or 82_7 or 107_99 or 150_7 | -
L-cysteinylglycine dipeptidase | H2O + Cys-Gly -> Glycine + L-Cysteine | cytosol | 3.4.11.1 | 70_13 or 82_7 or 107_99 or 150_7 | -

Genes: 116_4, 120_12, 127_59, 120_13, 126_71, 149_10, 112_128, 85_6, 40_26, 84_33, 114_2, 86_21, 70_13, 82_7, 107_99, 150_7, 70_28, 114_39, 81_32, 83_22, 81_21, 113_16, 82_24, 81_33, 67_32, 127_97

Subsystem: Glutathione metabolism